Benzoate degradation in [Ruminococcaceae] bacterium CIM:MAG 1170 1 (metagenomic species pangenome msp_0729)
Subsystem of Gut microbiome atlas model msp_0729, a genome-scale metabolic model of [Ruminococcaceae] bacterium CIM:MAG 1170 1 (metagenomic species pangenome msp_0729). It holds 8 reactions.
The model file names no subsystems; reactions are grouped by the subsystem or pathway that their identifiers have in BiGG, VMH, KEGG or MetaCyc, so a group may be only a fragment of its pathway.

1. 4-hydroxybenzoate,NADH:oxygen oxidoreductase (3-hydroxylating) (rxn00962), EC 1.14.13.2, 1.14.13.33
   NADPH + O2 + H+ + 4-Hydroxybenzoate → H2O + NADP + Protocatechuate  (cytosol)

2. Protocatechuate:oxygen 3,4-oxidoreductase (decyclizing) (rxn01192), EC 1.13.11.3
   O2 + Protocatechuate → 2 H+ + 3-Carboxy-cis,cis-muconate  (cytosol)

3. 2-Carboxy-2,5-dihydro-5-oxofuran-2-acetate lyase (decyclizing) (rxn02369), EC 5.5.1.2
   4-Carboxymuconolactone ⇌ H+ + 3-Carboxy-cis,cis-muconate  (cytosol)

4. (S)-3-Hydroxybutanoyl-CoA:NADP+ oxidoreductase (rxn01452), EC 1.1.1.157
   NADPH + H+ + Acetoacetyl-CoA → NADP + (S)-3-Hydroxybutyryl-CoA  (cytosol)

5. 2-hydroxymuconic semi-aldehyde (rxn01896), EC 3.7.1.9
   H2O + 2-Hydroxymuconic semialdehyde → Formate + H+ + Oxopent-4-enoate  (cytosol)

6. 4-Carboxymuconolactone carboxy-lyase (rxn02483), EC 4.1.1.44
   H+ + 4-Carboxymuconolactone ⇌ CO2 + 3-oxoadipate-enol-lactone  (cytosol)

7. 4-Carboxymethylbut-3-en-4-olide enol-lactonohydrolase (rxn02144), EC 3.1.1.24
   H2O + 3-oxoadipate-enol-lactone → H+ + 3-Oxoadipate  (cytosol)

8. Succinyl-CoA:3-oxoadipate CoA-transferase (rxn02143), EC 2.8.3.6
   Succinyl-CoA + 3-Oxoadipate ⇌ Succinate + 3-Oxoadipyl-CoA  (cytosol)